One subsystem of Citrobacter_portucalensis_Metacyc (JunGeng/Microbiota-D3), a genome-scale metabolic model of Citrobacter portucalensis: 4 reactions and 6 genes.

1. guanosine phosphorylase, EC 2.4.2.15, 2.4.2.1
   guanosine + phosphate ⇌ guanine + alpha-D-ribose-1-phosphate  (system)
   Genes: deoD or ppnP or WP_032942921.1 or WP_079935167.1

2. adenosine phosphorylase, EC 2.4.2.1
   adenosine + phosphate ⇌ adenine + alpha-D-ribose-1-phosphate  (system)
   Genes: deoD or ppnP or WP_032942921.1

3. uridine phosphorylase, EC 2.4.2.2, 2.4.2.3
   phosphate + uridine ⇌ alpha-D-ribose-1-phosphate + uracil  (system)
   Genes: ppnP or udp

4. cytidine kinase, EC 2.7.1.213
   ATP + cytidine → ADP + CMP + H+  (system)
   Genes: udk

Subsystem: nucleoside and nucleotide degradation (archaea)